Monobactam biosynthesis - Rhodococcus sp. SGAir0479
KEGG pathway rhsq00261
Organism: Rhodococcus sp. SGAir0479 (Prokaryotes > Bacteria > Actinomycetota > Rhodococcus)
The steps and any description are KEGG's general ones. This genome's genes are matched to them by orthology.
Only part of this genome's gene assignments is listed here.
Class: Metabolism > Biosynthesis of other secondary metabolites

Reactions:
  Sulfate => Adenylyl sulfate. ATP + Sulfate <=> Diphosphate + Adenylyl sulfate (R00529, EC 2.7.7.4). Catalysed by bifunctional enzyme CysN/CysC: cysC (E7742_04490), cysN (E7742_19640); sulfate adenylyltransferase subunit 1: E7742_10535.
